Amino sugar and nucleotide sugar metabolism - Mesomycoplasma hyopneumoniae J
KEGG pathway mhj00520
Organism: Mesomycoplasma hyopneumoniae J (Prokaryotes > Bacteria > Mycoplasmatota > Mesomycoplasma)
The steps and any description are KEGG's general ones. This genome's genes are matched to them by orthology.
Class: Metabolism > Glycan biosynthesis and metabolism

Reactions
  alpha-D-Glucose => alpha-D-Glucose 6-phosphate. ATP + alpha-D-Glucose <=> ADP + alpha-D-Glucose 6-phosphate (R01786, EC 2.7.1.2). Catalysed by glucokinase: glck (MHJ_0515).
  D-Fructose 6-phosphate <=> D-Mannose 6-phosphate. D-Mannose 6-phosphate <=> D-Fructose 6-phosphate (R00772, EC 5.3.1.8). Catalysed by mannose-6-phosphate isomerase: MHJ_0491.
  D-Glucosamine 6-phosphate => D-Fructose 6-phosphate. D-Glucosamine 6-phosphate + H2O <=> D-Fructose 6-phosphate + Ammonia (R00765, EC 3.5.99.6). Catalysed by glucosamine-6-phosphate deaminase: nagB (MHJ_0576).
  N-Acetyl-D-glucosamine 6-phosphate => D-Glucosamine 6-phosphate. N-Acetyl-D-glucosamine 6-phosphate + H2O <=> D-Glucosamine 6-phosphate + Acetate (R02059, EC 3.5.1.25). Catalysed by N-acetylglucosamine-6-phosphate deacetylase: nagA (MHJ_0573).
  N-Acetyl-D-glucosamine => N-Acetyl-D-glucosamine 6-phosphate. Protein N(pi)-phospho-L-histidine + N-Acetyl-D-glucosamine <=> Protein histidine + N-Acetyl-D-glucosamine 6-phosphate (R05199, EC 2.7.1.193). Catalysed by sugar PTS system EIIA component: MHJ_0612; N-acetylglucosamine PTS system EIICBA or EIICB component: MHJ_0575.
  N-Acetylmuramate => N-Acetylmuramic acid 6-phosphate. N-Acetylmuramate + Protein N(pi)-phospho-L-histidine <=> N-Acetylmuramic acid 6-phosphate + Protein histidine (R08559, EC 2.7.1.192). Catalysed by sugar PTS system EIIA component: MHJ_0612.
  alpha-D-Glucose 6-phosphate <=> beta-D-Fructose 6-phosphate (R02740, EC 5.3.1.9). Catalysed by glucose-6-phosphate isomerase: pgiB (MHJ_0532).
  alpha-D-Glucose 6-phosphate <=> D-Fructose 6-phosphate (R13199, EC 5.3.1.9). Catalysed by glucose-6-phosphate isomerase: pgiB.
  D-Glucose => alpha-D-Glucose 6-phosphate. Protein N(pi)-phospho-L-histidine + D-Glucose <=> Protein histidine + alpha-D-Glucose 6-phosphate (R02738, EC 2.7.1.199). Catalysed by sugar PTS system EIIA component: MHJ_0612.
